One subsystem of Achromobacter xylosoxidans GCA_027529815.1 (cristalzucsd/Achromobacter_xylosoxidans), a genome-scale metabolic model of Achromobacter xylosoxidans: 28 reactions and 73 genes.
The model file names no subsystems; reactions are grouped by the subsystem or pathway that their identifiers have in BiGG, VMH, KEGG or MetaCyc, so a group may be only a fragment of its pathway.

1. Glycerol-3-phosphate dehydrogenase (ubiquinone-8)
   Glycerol 3-phosphate + Ubiquinone-8 -> Dihydroxyacetone phosphate + Ubiquinol-8  (cytoplasm)
   Genes: G_MCZ8403956__46__1 or G_MCZ8401730__46__1

2. Carnityl-CoA dehydratse, EC 4.2.1.149
   L-Carnitinyl-CoA <-> H2O + Crotonobetainyl-CoA  (cytoplasm)
   Genes: G_MCZ8405629__46__1

3. Thioredoxin reductase (NADPH), EC 1.8.1.9, 1.6.4.5
   H+ + Oxidized thioredoxin + NADPH -> NADP+ + Reduced thioredoxin  (cytoplasm)
   Genes: G_MCZ8401275__46__1 or G_MCZ8402558__46__1 or G_MCZ8403974__46__1 or G_MCZ8400880__46__1

4. NADH dehydrogenase (ubiquinone-8 )
   H+ + Ubiquinone-8 + NADH -> NAD+ + Ubiquinol-8  (cytoplasm)
   Genes: G_MCZ8401940__46__1 or (G_MCZ8400309__46__1 and G_MCZ8400308__46__1 and G_MCZ8400307__46__1 and G_MCZ8400306__46__1 and G_MCZ8400305__46__1 and G_MCZ8400304__46__1 and G_MCZ8400303__46__1 and G_MCZ8400302__46__1 and G_MCZ8400301__46__1 and G_MCZ8400300__46__1 and G_MCZ8400299__46__1 and G_MCZ8400298__46__1 and G_MCZ8400297__46__1)

5. NAD(P) transhydrogenase (periplasm), EC 1.6.1.1
   2 H+ [periplasm] + NADP+ [cytoplasm] + NADH [cytoplasm] -> 2 H+ [cytoplasm] + NAD+ [cytoplasm] + NADPH [cytoplasm]
   Genes: G_MCZ8399942__46__1 and G_MCZ8399944__46__1

6. ATP synthase (four protons for one ATP) (periplasm), EC 3.6.3.14
   4 H+ [periplasm] + ADP [cytoplasm] + Phosphate [cytoplasm] <-> 3 H+ [cytoplasm] + ATP [cytoplasm] + H2O [cytoplasm]
   Genes: G_MCZ8401298__46__1 and G_MCZ8401298__46__1 and G_MCZ8401298__46__1 and G_MCZ8401301__46__1 and G_MCZ8401302__46__1 and G_MCZ8401302__46__1 and (G_MCZ8401304__46__1 or G_MCZ8401304__46__1) and G_MCZ8401305__46__1

7. Cytochrome oxidase bd (ubiquinol-8: 2 protons) (periplasm)
   2 H+ [cytoplasm] + 0.5 O2 [cytoplasm] + Ubiquinol-8 [cytoplasm] -> 2 H+ [periplasm] + H2O [cytoplasm] + Ubiquinone-8 [cytoplasm]
   Genes: (G_MCZ8405816__46__1 or G_MCZ8402070__46__1 or G_MCZ8400691__46__1) and (G_MCZ8405815__46__1 or G_MCZ8402071__46__1 or G_MCZ8400692__46__1) and G_MCZ8400693__46__1

8. L-Lactate dehydrogenase (ubiquinone), EC 1.1.2.3
   Ubiquinone-8 + L-Lactate -> Ubiquinol-8 + Pyruvate  (cytoplasm)
   Genes: G_MCZ8400344__46__1 or G_MCZ8404206__46__1 or G_MCZ8401030__46__1 or G_MCZ8402157__46__1 or G_MCZ8403515__46__1 or G_MCZ8400664__46__1

9. Pyruvate oxidase
   H2O + Ubiquinone-8 + Pyruvate -> Acetate + Ubiquinol-8 + CO2  (cytoplasm)
   Genes: G_MCZ8403285__46__1

10. NADPH Quinone Reductase (Ubiquinone-8)
   H+ + Ubiquinone-8 + NADPH -> Ubiquinol-8 + NADP+  (cytoplasm)
   Genes: G_MCZ8400299__46__1 or G_MCZ8400863__46__1 or G_MCZ8400297__46__1 or G_MCZ8400298__46__1

11. Polyphosphate kinase
   ATP + Diphosphate -> Inorganic triphosphate + ADP  (cytoplasm)
   Genes: G_MCZ8404625__46__1

12. Carnitine-CoA racemase, EC 5.1.1
   L-Carnitinyl-CoA <-> D-carnitinyl-CoA  (cytoplasm)
   Genes: G_MCZ8405629__46__1

13. Polyphosphate kinase
   Phosphate + ATP -> ADP + Diphosphate  (cytoplasm)
   Genes: G_MCZ8404625__46__1

14. Quinol monooxygenase (Ubiquinol-8)
   2 O2 + Ubiquinol-8 -> 2 H+ + 2 Superoxide anion + Ubiquinone-8  (cytoplasm)

15. Hydrogenase (ubiquinone-8: 2 protons) (periplasm)
   2 H+ [cytoplasm] + Ubiquinone-8 [cytoplasm] + Hydrogen [cytoplasm] -> 2 H+ [periplasm] + Ubiquinol-8 [cytoplasm]
   Genes: G_MCZ8400309__46__1 or G_MCZ8400309__46__1

16. NADH dehydrogenase (ubiquinone-8 & 3 protons) (periplasm), EC 1.6.5.3
   4 H+ [cytoplasm] + Ubiquinone-8 [cytoplasm] + NADH [cytoplasm] -> 3 H+ [periplasm] + NAD+ [cytoplasm] + Ubiquinol-8 [cytoplasm]
   Genes: G_MCZ8400189__46__1

17. NAD transhydrogenase, EC 1.6.1.3, 1.6.1.2, 1.6.1.1
   NAD+ + NADPH -> NADP+ + NADH  (cytoplasm)
   Genes: G_MCZ8399942__46__1 and G_MCZ8399943__46__1 and G_MCZ8399944__46__1

18. D-lactate dehydrogenase
   Ubiquinone-8 + D-Lactate -> Ubiquinol-8 + Pyruvate  (cytoplasm)
   Genes: G_MCZ8402001__46__1

19. Cytochrome oxidase bo3 (ubiquinol-8: 4 protons) (periplasm)
   4 H+ [cytoplasm] + 0.5 O2 [cytoplasm] + Ubiquinol-8 [cytoplasm] -> 4 H+ [periplasm] + H2O [cytoplasm] + Ubiquinone-8 [cytoplasm]
   Genes: (G_MCZ8404135__46__1 or G_MCZ8403222__46__1) and (G_MCZ8404134__46__1 or G_MCZ8404134__46__1 or G_MCZ8403221__46__1) and (G_MCZ8404136__46__1 or G_MCZ8403223__46__1) and (G_MCZ8403224__46__1 or G_MCZ8404137__46__1)

20. Nitrite Reductase (NADH), EC 1.7.1.4, 1.7.1.15
   5 H+ + 3 NADH + Nitrite -> 3 NAD+ + Ammonium + 2 H2O  (cytoplasm)
   Genes: G_MCZ8403245__46__1 and G_MCZ8403246__46__1

21. Succinate dehydrogenase (irreversible)
   Ubiquinone-8 + Succinate -> Ubiquinol-8 + Fumarate  (cytoplasm)
   Genes: G_MCZ8400152__46__1 and G_MCZ8400151__46__1 and G_MCZ8400154__46__1 and G_MCZ8400153__46__1 and G_MCZ8400150__46__1 and G_MCZ8400803__46__1

22. Formate dehydrogenase (quinone-8) (periplasm)
   2 H+ [cytoplasm] + Formate [periplasm] + Ubiquinone-8 [cytoplasm] -> H+ [periplasm] + Ubiquinol-8 [cytoplasm] + CO2 [periplasm]
   Genes: G_MCZ8401244__46__1 and (G_MCZ8401245__46__1 or G_MCZ8401245__46__1) and G_MCZ8401246__46__1

23. Glucose dehydrogenase (ubiquinone-8 as acceptor) (periplasm)
   H2O [periplasm] + D-Glucose [periplasm] + Ubiquinone-8 [cytoplasm] -> H+ [periplasm] + D-Gluconate [periplasm] + Ubiquinol-8 [cytoplasm]
   Genes: G_MCZ8401016__46__1

24. Hydrogenase (Demethylmenaquinone-8: 2 protons) (periplasm), EC 1.18.99.1
   2 H+ [cytoplasm] + 2-Demethylmenaquinone 8 [cytoplasm] + Hydrogen [cytoplasm] -> 2 H+ [periplasm] + 2-Demethylmenaquinol 8 [cytoplasm]
   Genes: G_MCZ8404233__46__1

25. Dimethyl sulfoxide reductase (Demethylmenaquinol 8)
   2-Demethylmenaquinol 8 + Dimethyl sulfoxide -> 2-Demethylmenaquinone 8 + H2O + Dimethyl sulfide  (cytoplasm)
   Genes: G_MCZ8404233__46__1 and G_MCZ8404234__46__1 and G_MCZ8404235__46__1

26. Glycerol-3-phosphate dehydrogenase (demethylmenaquinone-8), EC 1.1.99.5
   Glycerol 3-phosphate + 2-Demethylmenaquinone 8 -> Dihydroxyacetone phosphate + 2-Demethylmenaquinol 8  (cytoplasm)
   Genes: G_MCZ8400702__46__1

27. Trimethylamine N-oxide reductase (demethylmenaquinol 8) (periplasm)
   H+ [periplasm] + Trimethylamine N-oxide [periplasm] + 2-Demethylmenaquinol 8 [cytoplasm] -> H2O [periplasm] + Trimethylamine [periplasm] + 2-Demethylmenaquinone 8 [cytoplasm]
   Genes: G_MCZ8404231__46__1 and G_MCZ8404230__46__1

28. Dimethyl sulfoxide reductase (Demethylmenaquinol 8) (periplasm)
   Dimethyl sulfoxide [periplasm] + 2-Demethylmenaquinol 8 [cytoplasm] -> H2O [periplasm] + Dimethyl sulfide [periplasm] + 2-Demethylmenaquinone 8 [cytoplasm]
   Genes: G_MCZ8404230__46__1 and G_MCZ8404231__46__1

Genes: G_MCZ8403956__46__1, G_MCZ8401730__46__1, G_MCZ8405629__46__1, G_MCZ8401275__46__1, G_MCZ8402558__46__1, G_MCZ8403974__46__1, G_MCZ8400880__46__1, G_MCZ8401940__46__1, G_MCZ8400309__46__1, G_MCZ8400308__46__1, G_MCZ8400307__46__1, G_MCZ8400306__46__1, G_MCZ8400305__46__1, G_MCZ8400304__46__1, G_MCZ8400303__46__1, G_MCZ8400302__46__1, G_MCZ8400301__46__1, G_MCZ8400300__46__1, G_MCZ8400299__46__1, G_MCZ8400298__46__1, G_MCZ8400297__46__1, G_MCZ8399942__46__1, G_MCZ8399944__46__1, G_MCZ8401298__46__1, G_MCZ8401301__46__1, G_MCZ8401302__46__1, G_MCZ8401304__46__1, G_MCZ8401305__46__1, G_MCZ8405816__46__1, G_MCZ8402070__46__1, G_MCZ8400691__46__1, G_MCZ8405815__46__1, G_MCZ8402071__46__1, G_MCZ8400692__46__1, G_MCZ8400693__46__1, G_MCZ8400344__46__1, G_MCZ8404206__46__1, G_MCZ8401030__46__1, G_MCZ8402157__46__1, G_MCZ8403515__46__1, G_MCZ8400664__46__1, G_MCZ8400863__46__1, G_MCZ8404625__46__1, G_MCZ8404233__46__1, G_MCZ8400189__46__1, G_MCZ8399943__46__1, G_MCZ8400702__46__1, G_MCZ8402001__46__1, G_MCZ8404135__46__1, G_MCZ8403222__46__1, G_MCZ8404134__46__1, G_MCZ8403221__46__1, G_MCZ8404136__46__1, G_MCZ8403223__46__1, G_MCZ8403224__46__1, G_MCZ8404137__46__1, G_MCZ8404234__46__1, G_MCZ8404235__46__1, G_MCZ8403245__46__1, G_MCZ8403246__46__1, G_MCZ8400152__46__1, G_MCZ8400151__46__1, G_MCZ8400154__46__1, G_MCZ8400153__46__1, G_MCZ8400150__46__1, G_MCZ8400803__46__1, G_MCZ8403285__46__1, G_MCZ8401244__46__1, G_MCZ8401245__46__1, G_MCZ8401246__46__1, G_MCZ8404231__46__1, G_MCZ8404230__46__1, G_MCZ8401016__46__1

Subsystem: Oxidative Phosphorylation